Aminosugar metabolism in an organism or community that the file does not name
Subsystem of Aliivibrio_sp_A31_bc75_testmultiplegenomes (TheMEMOLab/SalmonMicrobialGenomeAtlas_SMGA), a genome-scale metabolic model of an organism or community that the file does not name. It holds 16 reactions and 25 genes.

reaction | equation | compartment | EC | gene rule | PMID
AGDC2: N-acetylgalactosamine-6-phosphate amidohydrolase | N-Acetyl-D-galactosamine 6-phosphate + H2O -> Acetate + D-galactosamine-6-phosphate | cytosol | - | Aliivibrio_sp._A31_bc75__testmultiplegenomes.RAST.CDS.1066 or Aliivibrio_sp._A31_bc75__testmultiplegenomes.RAST.CDS.1222 | -
AHEXASE3: Hexosaminidase | N,N-diacetylchitobiose + H2O <-> 2 N-acetyl-D-glucosamine | cytosol | 3.2.1.52 | Aliivibrio_sp._A31_bc75__testmultiplegenomes.RAST.CDS.3721 or Aliivibrio_sp._A31_bc75__testmultiplegenomes.RAST.CDS.3553 or Aliivibrio_sp._A31_bc75__testmultiplegenomes.RAST.CDS.1448 or Aliivibrio_sp._A31_bc75__testmultiplegenomes.RAST.CDS.2955 or Aliivibrio_sp._A31_bc75__testmultiplegenomes.RAST.CDS.3554 | -
ACGAMK: N-Acetylglucosamine Kinase | N-acetyl-D-glucosamine + ATP -> N-acetyl-D-glucosamine 6-phosphate(2-) + ADP + H+ | cytosol | 2.7.1.59 | Aliivibrio_sp._A31_bc75__testmultiplegenomes.RAST.CDS.385 | -
AGDC: N-Acetylglucosamine-6-Phosphate Deacetylase | N-acetyl-D-glucosamine 6-phosphate(2-) + H2O -> Acetate + D-Glucosamine 6-phosphate | cytosol | 3.5.1.25 | Aliivibrio_sp._A31_bc75__testmultiplegenomes.RAST.CDS.1222 or Aliivibrio_sp._A31_bc75__testmultiplegenomes.RAST.CDS.1066 | -
G6PDA: Glucosamine-6-Phosphate Deaminase | D-Glucosamine 6-phosphate + H2O -> D-Fructose 6-phosphate + Ammonium | cytosol | 3.5.99.6 | Aliivibrio_sp._A31_bc75__testmultiplegenomes.RAST.CDS.2098 | -
GF6PTA: Glutamine-Fructose-6-Phosphate Transaminase | D-Fructose 6-phosphate + L-glutamine -> D-Glucosamine 6-phosphate + L-glutamate | cytosol | 2.6.1.16 | Aliivibrio_sp._A31_bc75__testmultiplegenomes.RAST.CDS.2088 | -
AMANAPEr: N-acetylmannosamine 6-phosphate epimerase | N-acetyl-D-mannosamine 6-phosphate(2-) <-> N-acetyl-D-glucosamine 6-phosphate(2-) | cytosol | 5.1.3.9 | Aliivibrio_sp._A31_bc75__testmultiplegenomes.RAST.CDS.1221 | -
UAGDP: UDP-N-Acetylglucosamine Diphosphorylase | N-Acetyl-D-glucosamine 1-phosphate + H+ + UTP -> Diphosphate + UDP-N-acetyl-alpha-D-glucosamine(2-) | cytosol | 2.7.7.23 | Aliivibrio_sp._A31_bc75__testmultiplegenomes.RAST.CDS.1893 and Aliivibrio_sp._A31_bc75__testmultiplegenomes.RAST.CDS.1893 | -
UAG2E: UDP-N-acetylglucosamine 2-epimerase | UDP-N-acetyl-alpha-D-glucosamine(2-) <-> UDP-N-acetyl-D-mannosamine | cytosol | 5.1.3.14 | Aliivibrio_sp._A31_bc75__testmultiplegenomes.RAST.CDS.1738 or Aliivibrio_sp._A31_bc75__testmultiplegenomes.RAST.CDS.1716 | -
UACMAMO: UDP-N-acetyl-D-mannosamine oxidoreductase | H2O + 2 NAD+ + UDP-N-acetyl-D-mannosamine -> 3 H+ + 2 NADH + UDP-N-acetyl-D-mannosaminouronate | cytosol | 1.1.1.336 | Aliivibrio_sp._A31_bc75__testmultiplegenomes.RAST.CDS.1715 or Aliivibrio_sp._A31_bc75__testmultiplegenomes.RAST.CDS.1737 | -
UAG2EMA: UDP-N-acetyl-D-glucosamine 2-epimerase (Hydrolysis) | H2O + UDP-N-acetyl-alpha-D-glucosamine(2-) <-> N-acetyl-D-mannosamine + H+ + UDP | cytosol | 3.2.1.183, 5.1.3.14, 5.1.3.7 | Aliivibrio_sp._A31_bc75__testmultiplegenomes.RAST.CDS.1738 or Aliivibrio_sp._A31_bc75__testmultiplegenomes.RAST.CDS.1716 | -
ACNAMS: N-acetylneuraminate synthase | N-acetyl-D-mannosamine + H2O + Phosphoenolpyruvate -> N-acetylneuraminate + phosphate | cytosol | - | Aliivibrio_sp._A31_bc75__testmultiplegenomes.RAST.CDS.1733 or Aliivibrio_sp._A31_bc75__testmultiplegenomes.RAST.CDS.1732 | -
ACNML: N-Acetylneuraminate lyase | N-acetylneuraminate -> N-acetyl-D-mannosamine + Pyruvate | cytosol | 4.1.3.3 | Aliivibrio_sp._A31_bc75__testmultiplegenomes.RAST.CDS.1224 | -
AMANK: N-Acetyl-D-Mannosamine Kinase | N-acetyl-D-mannosamine + ATP -> N-acetyl-D-mannosamine 6-phosphate(2-) + ADP + H+ | cytosol | 2.7.1.60 | Aliivibrio_sp._A31_bc75__testmultiplegenomes.RAST.CDS.1220 | -
UAGAAT: UDP-N-acetylglucosamine acyltransferase | (R)-3-Hydroxytetradecanoyl-[acyl-carrier protein] + UDP-N-acetyl-alpha-D-glucosamine(2-) <-> acyl carrier protein + UDP-3-O-(3-hydroxytetradecanoyl)-N-acetylglucosamine | cytosol | 2.3.1.129 | Aliivibrio_sp._A31_bc75__testmultiplegenomes.RAST.CDS.2498 or (Aliivibrio_sp._A31_bc75__testmultiplegenomes.RAST.CDS.1026 or Aliivibrio_sp._A31_bc75__testmultiplegenomes.RAST.CDS.1025 or Aliivibrio_sp._A31_bc75__testmultiplegenomes.RAST.CDS.2723) | -
UAGCVT_r: UDP-N-acetylglucosamine 1-carboxyvinyltransferase (EC 2.5.1.7) | Phosphoenolpyruvate + UDP-N-acetyl-alpha-D-glucosamine(2-) <-> phosphate + UDP-N-acetyl-3-O-(1-carboxyvinyl)-D-glucosamine | cytosol | 2.5.1.7 | Aliivibrio_sp._A31_bc75__testmultiplegenomes.RAST.CDS.2293 | -